Lipopolysaccharide biosynthesis in Cronobacter sakazakii ES15
Subsystem of Path2Models BMID000000142503, a genome-scale metabolic model of Cronobacter sakazakii ES15. It holds 20 reactions and 16 genes.
The model assigns no subsystems; reactions are grouped by the KEGG pathway of their KEGG reaction, so a group may be only a fragment of its pathway. Arrows are two-way because the pipeline did not curate directions.

reaction | equation | compartment | EC | gene rule | PMID
D-glycero-beta-D-manno-heptose-7-phosphate aldose-ketose-isomerase | sedoheptulose 7-phosphate(2-) <-> D-glycero-beta-D-manno-heptose 7-phosphate | intracellular | 5.3.1.28 | ES15_3116 | -
ATP:D-glycero-beta-D-manno-heptose 7-phosphate 1-phosphotransferase | H(+) + D-glycero-beta-D-manno-heptose 1,7-bisphosphate + ADP <-> D-glycero-beta-D-manno-heptose 7-phosphate + ATP | intracellular | 2.7.1.167 | ES15_0638 | -
D-glycero-beta-D-manno-heptose 1,7-bisphosphate 7-phosphohydrolase | D-glycero-beta-D-manno-heptose 1,7-bisphosphate + H2O <-> D-glycero-beta-D-manno-heptose 1-phosphate + phosphate | intracellular | 3.1.3.82 | ES15_3129 | -
ATP:D-glycero-beta-D-manno-heptose 1-phosphate adenylyltransferase | H(+) + D-glycero-beta-D-manno-heptose 1-phosphate + ATP <-> diphosphate(3-) + ADP-D-glycero-D-manno-heptose(2-) | intracellular | 2.7.7.70 | ES15_0638 | -
ADP-D-glycero-D-manno-heptose 6-epimerase | ADP-D-glycero-D-manno-heptose(2-) <-> ADP-L-glycero-beta-D-manno-heptose | intracellular | 5.1.3.20 | ES15_0083 | -
CTP:3-deoxy-D-manno-octulosonate cytidylyltransferase | H(+) + diphosphate(3-) + CMP-3-deoxy-D-manno-octulosonate <-> CTP(3-) + 3-deoxy-D-manno-octulosonate | intracellular | 2.7.7.38 | ES15_2523 | -
3-Deoxy-D-manno-octulosonate-8-phosphate 8-phosphohydrolase | phosphate + 3-deoxy-D-manno-octulosonate <-> 8-phosphonato-3-deoxy-D-manno-oct-2-ulosonate(3-) + H2O | intracellular | 3.1.3.45 | ES15_3542 | -
phosphoenolpyruvate:D-arabinose-5-phosphate C-(1-carboxyvinyl)transferase (phosphate-hydrolysing, 2-carboxy-2-oxoethyl-forming) | D-arabinose 5-phosphate + H2O + phosphoenolpyruvate <-> 8-phosphonato-3-deoxy-D-manno-oct-2-ulosonate(3-) + phosphate | intracellular | 2.5.1.55, 4.1.2.16 | ES15_1733 | -
R05075 | holo-[acyl-carrier protein] + Kdo2-lipid A(6-) <-> (KDO)2-(lauroyl)-lipid IVA + myristoyl-[acyl-carrier protein] | intracellular | 2.3.1.- | ES15_1599 | -
R05146 | (KDO)2-(lauroyl)-lipid IVA + holo-[acyl-carrier protein] <-> a dodecanoyl-[acp] + (KDO)2-lipid IVA | intracellular | 2.3.1.- | ES15_2434 | -
CMP-3-deoxy-D-manno-oct-2-ulosonate:(KDO)-lipid IVA 3-deoxy-D-manno-oct-2-ulosonate transferase | H(+) + CMP + (KDO)2-lipid IVA <-> (KDO)-lipid IVA + CMP-3-deoxy-D-manno-octulosonate | intracellular | 2.4.99.13 | ES15_0073 | -
CMP-3-deoxy-D-manno-oct-2-ulosonate:lipid IVA 3-deoxy-D-manno-oct-2-ulosonate transferase | H(+) + (KDO)-lipid IVA + CMP <-> lipid IVA(4-) + CMP-3-deoxy-D-manno-octulosonate | intracellular | 2.4.99.12 | ES15_0073 | -
ATP:2,3,2',3'-tetrakis(3-hydroxytetradecanoyl)-D-glucosaminyl-beta-D-1,6-glucosaminyl-alpha-phosphate 4-O'-phosphotransferase | H(+) + lipid IVA(4-) + ADP <-> lipid A disaccharide + ATP | intracellular | 2.7.1.130 | ES15_2526 | -
UDP-2,3-bis(3-hydroxytetradecanoyl)glucosamine:2,3-bis-(3-hydroxytetradecanoyl)-alpha-D-glucosaminyl-1-phosphate 2,3-bis(3-hydroxytetradecanoyl)-glucosaminyltransferase | H(+) + lipid A disaccharide + UDP <-> UDP-2,3-bis(3-hydroxytetradecanoyl)-D-glucosamine(2-) + lipid X(2-) | intracellular | 2.4.1.182 | ES15_3149 | -
UDP-2,3-bis[(3R)-3-hydroxymyristoyl]-alpha-D-glucosamine 2,3-bis[(3R)-3-hydroxymyristoyl]-beta-D-glucosaminyl 1-phosphate phosphohydrolase | 2 H(+) + lipid X(2-) + UMP(2-) <-> UDP-2,3-bis(3-hydroxytetradecanoyl)-D-glucosamine(2-) + H2O | intracellular | 3.6.1.54 | ES15_2853 | -
(3R)-3-hydroxymyristoyl-[acyl-carrier protein]:UDP-3-O-[(3R)-3-hydroxymyristoyl]-alpha-D-glucosamine N-acetyltransferase | UDP-2,3-bis(3-hydroxytetradecanoyl)-D-glucosamine(2-) + holo-[acyl-carrier protein] <-> (3R)-3-Hydroxytetradecanoyl-[acyl-carrier protein] + UDP-3-O-[(3R)-3-hydroxytetradecanoyl]-D-glucosamine(1-) | intracellular | 2.3.1.191 | ES15_3152 | -
(R)-3-Hydroxytetradecanoly-[acyl-carrier-protein]:UDP-N-acetyl-glucosamine 3-O-(3-hydroxytetradecanoyl)transferase | UDP-3-O-[(3R)-3-hydroxytetradecanoyl]-N-acetyl-alpha-D-glucosamine + holo-[acyl-carrier protein] <-> (3R)-3-Hydroxytetradecanoyl-[acyl-carrier protein] + UDP-N-acetyl-alpha-D-glucosamine(2-) | intracellular | 2.3.1.129 | ES15_3150 | -
UDP-3-O-[(3R)-3-hydroxymyristoyl]-N-acetylglucosamine amidohydrolase | H2O + UDP-3-O-[(3R)-3-hydroxytetradecanoyl]-N-acetyl-alpha-D-glucosamine <-> UDP-3-O-[(3R)-3-hydroxytetradecanoyl]-D-glucosamine(1-) + acetate | intracellular | 3.5.1.108 | ES15_3226 | -
D-glycero-alpha-D-manno-heptose 1,7-bisphosphate 7-phosphohydrolase | H2O + D-glycero-alpha-D-manno-heptose 1,7-bisphosphate <-> D-glycero-alpha-D-manno-heptose 1-phosphate + phosphate | intracellular | 3.1.3.83 | ES15_3129 | -
D-glycero-alpha-D-manno-heptose 7-phosphate aldose-ketose-isomerase | sedoheptulose 7-phosphate(2-) <-> D-glycero-alpha-D-manno-heptose 7-phosphate | intracellular | 5.3.1.28 | ES15_3116 | -